One subsystem of Geobacter (QCSB/FEM_GEM), a genome-scale metabolic model of Geobacter sulfurreducens PCA: 55 reactions and 51 genes.
The model file names no subsystems; reactions are grouped by the subsystem or pathway that their identifiers have in BiGG, VMH, KEGG or MetaCyc, so a group may be only a fragment of its pathway.

reaction | equation | compartment | EC | gene rule | PMID
acetate transport in/out via proton symport | Acetate [extracellular space] + H+ [extracellular space] <=> H+ [cytosol] + Acetate [cytosol] | several | - | ACt6 | -
citrate transport in/out via proton symport | H+ [extracellular space] + Citrate [extracellular space] <=> H+ [cytosol] + Citrate [cytosol] | several | - | CITt6 | -
cobalt transport in/out via permease (no H+) | Co2+ [cytosol] <=> Co2+ [extracellular space] | several | - | GSU3322_or_GSU1399 | -
chlorideion transport out via diffusion | Chloride [extracellular space] <=> Chloride [cytosol] | several | - | GSU2363 | -
formate transport in via proton symport | H+ [extracellular space] + Formate [extracellular space] <=> H+ [cytosol] + Formate [cytosol] | several | - | FORt2 | -
Formate Dehydrogenase (menaquinone-7: 2 protons) | 3 H+ [cytosol] + Formate [cytosol] + Menaquinone 7 [cytosol] => 2 H+ [extracellular space] + CO2 [cytosol] + Menaquinol 7 [cytosol] | several | - | FDH5 | -
cytochrome-c reductase (menaquinol 7: 1 protons) | Menaquinol 7 [cytosol] + 2 Ferricytochrome c [cytosol] => H+ [cytosol] + H+ [extracellular space] + Menaquinone 7 [cytosol] + 2 Ferrocytochrome c [cytosol] | several | - | GSU1215_or_GSU1216_or_GSU1640_or_GSU1641 | -
cytochrome-c oxidase (2 protons translocated) | 4 H+ [cytosol] + 2 Ferrocytochrome c [cytosol] + 0.5 O2 [cytosol] => H2O [cytosol] + 2 H+ [extracellular space] + 2 Ferricytochrome c [cytosol] | several | - | CYOO2 | -
hydrogen dehydrogenase menquinone (2 H+) | 2 H+ [cytosol] + Menaquinone 7 [cytosol] + H2 [extracellular space] => 2 H+ [extracellular space] + Menaquinol 7 [cytosol] | several | - | HDH4 | -
Nitrite Reductase | 2 H+ [cytosol] + 3 Menaquinol 7 [cytosol] + Nitrite [extracellular space] => 3 Menaquinone 7 [cytosol] + 2 H2O [extracellular space] + Ammonium [extracellular space] | several | - | NTRIRmq | -
NADPH dehydrogenase (Menaquinone 7 & 2 protons) | 3 H+ [cytosol] + NADPH [cytosol] + Menaquinone 7 [cytosol] => 2 H+ [extracellular space] + NADP+ [cytosol] + Menaquinol 7 [cytosol] | several | - | GSU0509_or_GSU0510 | -
Polysulfide reductase (2 proton) | Menaquinol 7 [cytosol] + Disulfide [extracellular space] => H+ [cytosol] + Menaquinone 7 [cytosol] + 2 Hydrogen sulfide [extracellular space] | several | - | GSU0085_or_GSU0087_or_GSU0088_or_GSU0089_or_GSU0090_or_GSU0091_or_GSU0092 | -
glycerol transport in/out via symporter | H+ [cytosol] + Glycerol [cytosol] <=> H+ [extracellular space] + Glycerol [extracellular space] | several | - | GLYCt6 | -
H2O transport via diffusion | H2O [extracellular space] <=> H2O [cytosol] | several | - | H2Ot5 | -
hydrogen transport | H2 [cytosol] <=> H2 [extracellular space] | several | - | H2td | -
potassium transport in/out via proton symport | H+ [extracellular space] + K+ [extracellular space] <=> H+ [cytosol] + K+ [cytosol] | several | - | GSU1016_or_GSU1204_or_GSU2759_or_GSU2485_or_GSU2350_or_GSU3346 | -
magnesium transport in/out via permease (no H+) | Mg [cytosol] <=> Mg [extracellular space] | several | - | GSU3322_or_GSU1399 | -
sodium transport in/out via proton antiport (one H+) | H+ [extracellular space] + Sodium [cytosol] <=> H+ [cytosol] + Sodium [extracellular space] | several | - | GSU1203_or_GSU2303_or_GSU2338_or_GSU2343_or_GSU0261 | -
phosphate transport in/out via proton symporter | H+ [extracellular space] + Phosphate [extracellular space] <=> H+ [cytosol] + Phosphate [cytosol] | several | - | GSU0389 | -
phosphate transport in/out via three Na+ symporter | 3 Sodium [extracellular space] + Phosphate [extracellular space] => Phosphate [cytosol] + 3 Sodium [cytosol] | several | - | GSU1742 | -
L-proline:Na+ symporter | Sodium [extracellular space] + L-Proline [extracellular space] <=> Sodium [cytosol] + L-Proline [cytosol] | several | - | GSU0518 | -
dicarboyxlic acid transporter (succinate:fumarate) | Succinate [cytosol] + Fumarate [extracellular space] <=> Fumarate [cytosol] + Succinate [extracellular space] | several | - | GSU2751 | -
L-valine transport in/out via proton symport | H+ [extracellular space] + L-Valine [extracellular space] <=> H+ [cytosol] + L-Valine [cytosol] | several | - | GSU0768 | -
tungstate transporter | H2O [cytosol] + ATP [cytosol] + tungstate [extracellular space] <=> H+ [cytosol] + ADP [cytosol] + Phosphate [cytosol] + tungstate [cytosol] | several | - | WO4abc | -
antimonite  transporter via uniport | Antimonite [cytosol] => Antimonite [extracellular space] | several | - | ANTIMt1 | -
Arsenate transporter | Arsenate [cytosol] => Arsenate [extracellular space] | several | - | ARSNAt1 | -
arsenite transporter via uniport | arsenite [cytosol] => arsenite [extracellular space] | several | - | ARSt1 | -
calcium efflux  via ABC system | H2O [cytosol] + ATP [cytosol] + Calcium [cytosol] => H+ [cytosol] + ADP [cytosol] + Phosphate [cytosol] + Calcium [extracellular space] | several | 3.6.3, 3.6.3.8 | GSU1678 | -
cobalt transport out via proton antiporter | H+ [extracellular space] + Co2+ [cytosol] + K+ [extracellular space] => H+ [cytosol] + Co2+ [extracellular space] + K+ [cytosol] | several | - | COBALTt4 | -
Copper transport via ABC system | H2O [cytosol] + ATP [cytosol] + Cu2+ [extracellular space] => H+ [cytosol] + ADP [cytosol] + Phosphate [cytosol] + Cu2+ [cytosol] | several | 3.6.3.4 | GSU2452_or_GSU3398_or_GSU3399_or_GSU3400 | -
iron (II) transport via ABC system | H2O [cytosol] + ATP [cytosol] + Fe2+ [extracellular space] => H+ [cytosol] + ADP [cytosol] + Phosphate [cytosol] + Fe2+ [cytosol] | several | - | GSU3268_or_GSU1380 | -
D-glucose transport via PEP:Pyr PTS | Phosphoenolpyruvate [cytosol] + D-Glucose [extracellular space] => Pyruvate [cytosol] + D-Glucose 6-phosphate [cytosol] | several | - | GLCpts | -
L-glutamine transport via ABC system | H2O [cytosol] + ATP [cytosol] + L-Glutamine [extracellular space] => H+ [cytosol] + ADP [cytosol] + Phosphate [cytosol] + L-Glutamine [cytosol] | several | 3.6.3.21 | GSU0800_or_GSU2649_or_GSU0799_or_GSU2650_or_GSU0798_or_GSU2651 | -
Glutathione export via ABC system | H2O [cytosol] + ATP [cytosol] + Reduced glutathione [cytosol] => H+ [cytosol] + ADP [cytosol] + Phosphate [cytosol] + Reduced glutathione [extracellular space] | several | - | GTHRDabc | -
L-isoleucine transport via ABC system | H2O [cytosol] + ATP [cytosol] + L-Isoleucine [extracellular space] => H+ [cytosol] + ADP [cytosol] + Phosphate [cytosol] + L-Isoleucine [cytosol] | several | - | GSU3391_or_GSU3392_or_GSU3393_or_GSU3394_or_GSU2005_or_GSU2006_or_GSU2007_or_GSU2008_or_GSU2009_or_GSU1730_or_GSU1731_or_GSU1732_or_GSU1733_or_GSU1734_or_GSU1735_or_GSU3401_or_GSU3404_or_GSU3405_or_GSU3406 | -
H+/K+-exchanging ATPase | H2O [cytosol] + ATP [cytosol] + K+ [extracellular space] => ADP [cytosol] + H+ [extracellular space] + Phosphate [cytosol] + K+ [cytosol] | several | - | GSU2480_or_GSU2481_or_GSU2482 | -
L-leucine transport via ABC system | H2O [cytosol] + ATP [cytosol] + L-Leucine [extracellular space] => H+ [cytosol] + ADP [cytosol] + Phosphate [cytosol] + L-Leucine [cytosol] | several | - | GSU3391_or_GSU3392_or_GSU3393_or_GSU3394_or_GSU2005_or_GSU2006_or_GSU2007_or_GSU2008_or_GSU2009_or_GSU1730_or_GSU1731_or_GSU1732_or_GSU1733_or_GSU1734_or_GSU1735_or_GSU3401_or_GSU3404_or_GSU3405_or_GSU3406 | -
manganese transport via ABC system | H2O [cytosol] + ATP [cytosol] + Mn2+ [extracellular space] => H+ [cytosol] + ADP [cytosol] + Phosphate [cytosol] + Mn2+ [cytosol] | several | 3.6.3.35 | GSU2986_or_GSU2984_or_GSU2985 | -
molybdate transport via ABC system | H2O [cytosol] + ATP [cytosol] + Molybdate [extracellular space] => H+ [cytosol] + ADP [cytosol] + Phosphate [cytosol] + Molybdate [cytosol] | several | 3.6.3.29 | GSU2960_or_GSU2961_or_GSU2962_or_GSU2964 | -
ammonium transport out via K+ antiport | K+ [cytosol] + Ammonium [extracellular space] => Ammonium [cytosol] + K+ [extracellular space] | several | - | GSU0940_or_GSU1221 | -
nickel transport via ABC system | H2O [cytosol] + ATP [cytosol] + Ni2+ [extracellular space] => H+ [cytosol] + ADP [cytosol] + Phosphate [cytosol] + Ni2+ [cytosol] | several | 3.6.3.24 | GSU3398_or_GSU3399_or_GSU3400_or_GSU1433_or_GSU1434_or_GSU1435_or_GSU2623_or_GSU2624 | -
phosphate transport via ABC system | H2O [cytosol] + ATP [cytosol] + Phosphate [extracellular space] => H+ [cytosol] + ADP [cytosol] + 2 Phosphate [cytosol] | several | 3.6.3.27 | GSU1096_or_GSU1097_or_GSU1098_or_GSU1099 | -
inorganic diphosphatase (one proton translocation) | H2O [cytosol] + Diphosphate [cytosol] => H+ [extracellular space] + 2 Phosphate [cytosol] | several | 3.6.1.1 | GSU3291 | -
sulfate transport in via proton symport | H+ [extracellular space] + Sulfate [extracellular space] => H+ [cytosol] + Sulfate [cytosol] | several | - | GSU2312 | -
sulfate transport via ABC system | H2O [cytosol] + ATP [cytosol] + Sulfate [extracellular space] => H+ [cytosol] + ADP [cytosol] + Phosphate [cytosol] + Sulfate [cytosol] | several | 3.6.3.25 | GSU1349_or_GSU1346_or_GSU1347_or_GSU1348 | -
thiosulfate transport via ABC system | H2O [cytosol] + ATP [cytosol] + Thiosulfate [extracellular space] => H+ [cytosol] + ADP [cytosol] + Phosphate [cytosol] + Thiosulfate [cytosol] | several | 3.6.3.25 | TSULabc | -
uracil transport in via proton symport | H+ [extracellular space] + Uracil [extracellular space] => H+ [cytosol] + Uracil [cytosol] | several | - | URAt2 | -
L-valine transport via ABC system | H2O [cytosol] + ATP [cytosol] + L-Valine [extracellular space] => H+ [cytosol] + ADP [cytosol] + Phosphate [cytosol] + L-Valine [cytosol] | several | - | GSU3391_or_GSU3392_or_GSU3393_or_GSU3394_or_GSU2005_or_GSU2006_or_GSU2007_or_GSU2008_or_GSU2009_or_GSU1730_or_GSU1731_or_GSU1732_or_GSU1733_or_GSU1734_or_GSU1735_or_GSU3401_or_GSU3404_or_GSU3405_or_GSU3406 | -
cadmium transport out via ABC system | H2O [cytosol] + ATP [cytosol] + Cadmium [cytosol] => H+ [cytosol] + ADP [cytosol] + Phosphate [cytosol] + Cadmium [extracellular space] | several | 3.6.3.3, 3.6.3.46 | GSU3398_or_GSU3399_or_GSU3400_or_GSU2147_or_GSU2325 | -
cadmium transport in via ABC system | H2O [cytosol] + ATP [cytosol] + Cadmium [extracellular space] => H+ [cytosol] + ADP [cytosol] + Phosphate [cytosol] + Cadmium [cytosol] | several | 3.6.3.46 | GSU2147_or_GSU2325 | -
cadminum transport out via antiport | H+ [extracellular space] + K+ [extracellular space] + Cadmium [cytosol] => H+ [cytosol] + K+ [cytosol] + Cadmium [extracellular space] | several | - | CD2t4 | -
L-cysteine transport via ABC system | H2O [cytosol] + ATP [cytosol] + L-Cysteine [extracellular space] => H+ [cytosol] + ADP [cytosol] + Phosphate [cytosol] + L-Cysteine [cytosol] | several | 3.6.3.21 | CYSabc | -
L-cysteine export via ABC system | H2O [cytosol] + ATP [cytosol] + L-Cysteine [cytosol] => H+ [cytosol] + ADP [cytosol] + Phosphate [cytosol] + L-Cysteine [extracellular space] | several | - | CYSabc2 | -
zinc transport in via ABC system | H2O [cytosol] + ATP [cytosol] + Zinc [extracellular space] => H+ [cytosol] + ADP [cytosol] + Phosphate [cytosol] + Zinc [cytosol] | several | - | GSU2986_or_GSU2984_or_GSU2985 | -
zinc transport out via antiport | H+ [extracellular space] + K+ [extracellular space] + Zinc [cytosol] => H+ [cytosol] + K+ [cytosol] + Zinc [extracellular space] | several | - | ZN2t4 | -

Subsystem: Transport